Cardiolipin Biosynthesis CL(16:0/16:0/22:5(7Z,10Z,13Z,16Z,19Z)/18:0) (SMP0068486, PW069499)

Organism: Mus musculus
Category: Metabolic

Reactions and transport:
1. NADH + Dihydroxyacetone phosphate + Hydrogen Ion => NAD + Glycerol 3-phosphate; catalysed by Glycerol-3-phosphate dehydrogenase [NAD(+)], cytoplasmic (Gpd1)
2. Palmityl-CoA + Glycerol 3-phosphate => Coenzyme A + LPA(16:0/0:0); catalysed by Glycerol-3-phosphate acyltransferase 1, mitochondrial (Gpam)
3. Palmityl-CoA + LPA(16:0/0:0) => Coenzyme A + PA(16:0/16:0); catalysed by 1-acyl-sn-glycerol-3-phosphate acyltransferase epsilon (Agpat5)
4. Transport: PA(16:0/16:0) [Mitochondrial Outer Membrane] => PA(16:0/16:0) [Mitochondrial Inner Membrane]
5. Cytidine triphosphate + PA(16:0/16:0) => Pyrophosphate + CDP-DG(16:0/16:0); catalysed by Phosphatidate cytidylyltransferase 2 (Cds2); EC 2.7.7.41
6. Glycerol 3-phosphate + CDP-DG(16:0/16:0) => Cytidine monophosphate + PGP(16:0/16:0); catalysed by CDP-diacylglycerol--glycerol-3-phosphate 3-phosphatidyltransferase, mitochondrial (Pgs1); EC 2.7.8.5
7. Water + PGP(16:0/16:0) => PG(16:0/16:0) + Phosphate; catalysed by Phosphatidylglycerophosphatase and protein-tyrosine phosphatase 1 (Ptpmt1)
8. CDP-DG(22:5(7Z,10Z,13Z,16Z,19Z)/18:0) + PG(16:0/16:0) => Cytidine monophosphate + CL(16:0/16:0/22:5(7Z,10Z,13Z,16Z,19Z)/18:0); catalysed by Cardiolipin synthase (CMP-forming) (Crls1)

Linked pathways:
Glycolysis via Dihydroxyacetone phosphate

Proteins:
Glycerol-3-phosphate acyltransferase 1, mitochondrial (Gpam, Q61586); Phosphatidylglycerophosphatase and protein-tyrosine phosphatase 1 (Ptpmt1, Q66GT5); CDP-diacylglycerol--glycerol-3-phosphate 3-phosphatidyltransferase, mitochondrial (Pgs1, Q8BHF7); Phosphatidate cytidylyltransferase 2 (Cds2, Q99L43); 1-acyl-sn-glycerol-3-phosphate acyltransferase epsilon (Agpat5, Q9D1E8); Cardiolipin synthase (CMP-forming) (Crls1, Q80ZM8); Glycerol-3-phosphate dehydrogenase [NAD(+)], cytoplasmic (Gpd1, P13707)

Metabolites:
CDP-DG(16:0/16:0); CDP-DG(22:5(7Z,10Z,13Z,16Z,19Z)/18:0); CL(16:0/16:0/22:5(7Z,10Z,13Z,16Z,19Z)/18:0); Coenzyme A; Cytidine monophosphate; Cytidine triphosphate; Dihydroxyacetone phosphate; Glycerol 3-phosphate; Hydrogen Ion; LPA(16:0/0:0); NAD; NADH; PA(16:0/16:0); PG(16:0/16:0); PGP(16:0/16:0); Palmityl-CoA; Phosphate; Pyrophosphate; Water

Description:
Cardiolipin (CL) is an important component of the inner mitochondrial membrane where it constitutes about 20% of the total lipid composition. It is essential for the optimal function of numerous enzymes that are involved in mitochondrial energy metabolism (Wikipedia). Cardiolipin biosynthesis occurs mainly in the mitochondria, but there also exists an alternative synthesis route for CDP-diacylglycerol that takes place in the endoplasmic reticulum. This second route may supplement this pathway. All membrane-localized enzymes are coloured dark green in the image. First, dihydroxyacetone phosphate (or glycerone phosphate) from glycolysis is used by the cytosolic enzyme glycerol-3-phosphate dehydrogenase [NAD(+)] to synthesize sn-glycerol 3-phosphate. Second, the mitochondrial outer membrane enzyme glycerol-3-phosphate acyltransferase esterifies an acyl-group to the sn-1 position of sn-glycerol 3-phosphate to form 1-acyl-sn-glycerol 3-phosphate (lysophosphatidic acid or LPA). Third, the enzyme 1-acyl-sn-glycerol-3-phosphate acyltransferase converts LPA into phosphatidic acid (PA or 1,2-diacyl-sn-glycerol 3-phosphate) by esterifying an acyl-group to the sn-2 position of the glycerol backbone. PA is then transferred to the inner mitochondrial membrane to continue cardiolipin synthesis. Fourth, magnesium-dependent phosphatidate cytidylyltransferase catalyzes the conversion of PA into CDP-diacylglycerol. Fifth, CDP-diacylglycerol--glycerol-3-phosphate 3-phosphatidyltransferase synthesizes phosphatidylglycerophosphate (PGP). Sixth, phosphatidylglycerophosphatase and protein-tyrosine phosphatase dephosphorylates PGP to form phosphatidylglycerol (PG). Last, cardiolipin synthase catalyzes the synthesis of cardiolipin by transferring a phosphatidyl group from a second CDP-diacylglycerol to PG. It requires a divalent metal cation cofactor.